Cardiolipin Biosynthesis CL(i-13:0/i-12:0/i-18:0/i-21:0) (SMP0057114, PW058035)

Organism: Homo sapiens
Category: Disease

Summary
Cardiolipin (CL) is an important component of the inner mitochondrial membrane where it constitutes about 20% of the total lipid composition. It is essential for the optimal function of numerous enzymes that are involved in mitochondrial energy metabolism. (Wikipedia) Cardiolipin biosynthesis occurs mainly in the mitochondria, but there also exists an alternative synthesis route for CDP-diacylglycerol that takes place in the endoplasmic reticulum. This second route may supplement this pathway. All membrane-localized enzymes are coloured dark green in the image. First, dihydroxyacetone phosphate (or glycerone phosphate) from glycolysis is used by the cytosolic enzyme glycerol-3-phosphate dehydrogenase [NAD(+)] to synthesize sn-glycerol 3-phosphate. Second, the mitochondrial outer membrane enzyme glycerol-3-phosphate acyltransferase esterifies an acyl-group to the sn-1 position of sn-glycerol 3-phosphate to form 1-acyl-sn-glycerol 3-phosphate (lysophosphatidic acid or LPA). Third, the enzyme 1-acyl-sn-glycerol-3-phosphate acyltransferase converts LPA into phosphatidic acid (PA or 1,2-diacyl-sn-glycerol 3-phosphate) by esterifying an acyl-group to the sn-2 position of the glycerol backbone. PA is then transferred to the inner mitochondrial membrane to continue cardiolipin synthesis. Fourth, magnesium-dependent phosphatidate cytidylyltransferase catalyzes the conversion of PA into CDP-diacylglycerol. Fifth, CDP-diacylglycerol--glycerol-3-phosphate 3-phosphatidyltransferase synthesizes phosphatidylglycerophosphate (PGP). Sixth, phosphatidylglycerophosphatase and protein-tyrosine phosphatase dephosphorylates PGP to form phosphatidylglycerol (PG). Last, cardiolipin synthase catalyzes the synthesis of cardiolipin by transferring a phosphatidyl group from a second CDP-diacylglycerol to PG. It requires a divalent metal cation cofactor. Newly synthesized cardiolipins undergo remodeling, a process carried out by the enzyme tafazzin. A mutated tafazzin gene disrupts this post-synthetic remodeling and causes Barth syndrome (BTHS), an X-linked human disease (PMID: 16973164). BTHS patients seem to lack acyl specificity and consequently, many potential cardiolipin species can exist (PMID: 16226238).

Reactions
1. NADH + Dihydroxyacetone phosphate + Hydrogen Ion => NAD + Glycerol 3-phosphate; catalyst: Glycerol-3-phosphate dehydrogenase [NAD(+)], cytoplasmic (GPD1)
2. Isotridecanoyl-CoA + Glycerol 3-phosphate => Coenzyme A + LPA(i-13:0/0:0); catalyst: Glycerol-3-phosphate acyltransferase 1, mitochondrial (GPAM)
3. LPA(i-13:0/0:0) + Isododecanoyl-CoA => Coenzyme A + PA(i-13:0/i-12:0); catalyst: 1-acyl-sn-glycerol-3-phosphate acyltransferase epsilon (AGPAT5)
4. Cytidine triphosphate + PA(i-13:0/i-12:0) => CDP-DG(i-13:0/i-12:0) + Pyrophosphate; catalyst: Phosphatidate cytidylyltransferase 2 (CDS2); EC 2.7.7.41
5. CDP-DG(i-13:0/i-12:0) + Glycerol 3-phosphate => Cytidine monophosphate + PGP(i-13:0/i-12:0); catalyst: CDP-diacylglycerol--glycerol-3-phosphate 3-phosphatidyltransferase, mitochondrial (PGS1); EC 2.7.8.5
6. Water + PGP(i-13:0/i-12:0) => PG(i-13:0/i-12:0) + Phosphate; catalyst: Phosphatidylglycerophosphatase and protein-tyrosine phosphatase 1 (PTPMT1)
7. CDP-DG(i-18:0/i-21:0) + PG(i-13:0/i-12:0) => Cytidine monophosphate + CL(i-13:0/i-12:0/i-18:0/i-21:0); catalyst: Cardiolipin synthase (CRLS1)

Linked pathways
Glycolysis via Dihydroxyacetone phosphate

Proteins
Phosphatidate cytidylyltransferase 2 (CDS2, O95674); Cardiolipin synthase (CRLS1, Q9UJA2); CDP-diacylglycerol--glycerol-3-phosphate 3-phosphatidyltransferase, mitochondrial (PGS1, Q32NB8); Glycerol-3-phosphate acyltransferase 1, mitochondrial (GPAM, Q9HCL2); Glycerol-3-phosphate dehydrogenase [NAD(+)], cytoplasmic (GPD1, P21695); Phosphatidylglycerophosphatase and protein-tyrosine phosphatase 1 (PTPMT1, Q8WUK0); 1-acyl-sn-glycerol-3-phosphate acyltransferase epsilon (AGPAT5, Q9NUQ2)

Metabolites
CDP-DG(i-13:0/i-12:0); CDP-DG(i-18:0/i-21:0); CL(i-13:0/i-12:0/i-18:0/i-21:0); Coenzyme A; Cytidine monophosphate; Cytidine triphosphate; Dihydroxyacetone phosphate; Glycerol 3-phosphate; Hydrogen Ion; Isododecanoyl-CoA; Isotridecanoyl-CoA; LPA(i-13:0/0:0); NAD; NADH; PA(i-13:0/i-12:0); PG(i-13:0/i-12:0); PGP(i-13:0/i-12:0); Phosphate; Pyrophosphate; Water

References
PMID 16678169, PMID 21173190, PMID 22409430, PMID 18238778, PMID 16460752, PMID 24549054, PMID 7772607, PMID 14702039, PMID 17974005